# Cardiolipin Biosynthesis CL(14:0/a-21:0/a-21:0/i-24:0) (SMP0277312)

Organism: Mus musculus
Category: Metabolite Pathway / Metabolic

## Description
Cardiolipin (CL) is an important component of the inner mitochondrial membrane where it constitutes about 20% of the total lipid composition. It is essential for the optimal function of numerous enzymes that are involved in mitochondrial energy metabolism (Wikipedia). Cardiolipin biosynthesis occurs mainly in the mitochondria, but there also exists an alternative synthesis route for CDP-diacylglycerol that takes place in the endoplasmic reticulum. This second route may supplement this pathway. All membrane-localized enzymes are coloured dark green in the image. First, dihydroxyacetone phosphate (or glycerone phosphate) from glycolysis is used by the cytosolic enzyme glycerol-3-phosphate dehydrogenase [NAD(+)] to synthesize sn-glycerol 3-phosphate. Second, the mitochondrial outer membrane enzyme glycerol-3-phosphate acyltransferase esterifies an acyl-group to the sn-1 position of sn-glycerol 3-phosphate to form 1-acyl-sn-glycerol 3-phosphate (lysophosphatidic acid or LPA). Third, the enzyme 1-acyl-sn-glycerol-3-phosphate acyltransferase converts LPA into phosphatidic acid (PA or 1,2-diacyl-sn-glycerol 3-phosphate) by esterifying an acyl-group to the sn-2 position of the glycerol backbone. PA is then transferred to the inner mitochondrial membrane to continue cardiolipin synthesis. Fourth, magnesium-dependent phosphatidate cytidylyltransferase catalyzes the conversion of PA into CDP-diacylglycerol. Fifth, CDP-diacylglycerol--glycerol-3-phosphate 3-phosphatidyltransferase synthesizes phosphatidylglycerophosphate (PGP). Sixth, phosphatidylglycerophosphatase and protein-tyrosine phosphatase dephosphorylates PGP to form phosphatidylglycerol (PG). Last, cardiolipin synthase catalyzes the synthesis of cardiolipin by transferring a phosphatidyl group from a second CDP-diacylglycerol to PG. It requires a divalent metal cation cofactor.

## References
PMID 3027100, PMID 3755721, PMID 3015943, PMID 1721057, PMID 16682971, PMID 16141072